P2_F9 (Mvgnu/glyclact): Purine metabolism
Organism: an organism or community that the file does not name
11 reactions and 10 genes.
The model file names no subsystems; reactions are grouped by the subsystem or pathway that their identifiers have in BiGG, VMH, KEGG or MetaCyc, so a group may be only a fragment of its pathway.

1. DGTP:pyruvate 2-O-phosphotransferase, cytosol (AGPOP), EC 2.7.1.40
   DGDP + H+ + Phosphoenolpyruvate => DGTP + Pyruvate  (cytosol)
   Genes: MMFFGEPD_01673

2. ANTDR
   ATP + Reduced FMN => DATP + FMN C17H19N4O9P + H2O  (cytosol)
   Genes: MMFFGEPD_04317

3. ATAH_1
   Allantoate + H2O <=> (-)-Ureidoglycolate + Urea  (cytosol)

4. Deoxyadenosine kinase (DADNK), EC 2.7.1.145, 2.7.1.74, 2.7.1.76
   ATP + Deoxyadenosine => ADP + DAMP + H+  (cytosol)
   Genes: MMFFGEPD_05917

5. Deoxyguanosine kinase (DGNSK), EC 2.7.1.113, 2.7.1.145, 2.7.1.74
   ATP + Deoxyguanosine => ADP + DGMP + H+  (cytosol)
   Genes: MMFFGEPD_05916

6. GDPDPKE
   ATP + GTP + 6 H+ => AMP + PppGpp  (cytosol)
   Genes: MMFFGEPD_00028

7. GDTPR
   H2O + PppGpp => 8 H+ + Phosphate + Guanosine 3',5'-bis(diphosphate)  (cytosol)
   Genes: MMFFGEPD_00028 or MMFFGEPD_00384

8. Ribosylpyrimidine nucleosidase (GNNUC), EC 3.2.2.1, 3.2.2.8
   Guanosine + H2O => Guanine + D-Ribose  (cytosol)
   Genes: MMFFGEPD_02032 or MMFFGEPD_02902 or MMFFGEPD_04265

9. Nucleoside diphosphate kinase  ATPIDP (NDPK9), EC 2.7.4.6
   ATP + IDP <=> ADP + ITP  (cytosol)
   Genes: MMFFGEPD_01225

10. RNTR2_2
   Reduced FMN + GTP => DGTP + FMN C17H19N4O9P + H2O  (cytosol)
   Genes: MMFFGEPD_04317

11. DATP:pyruvate O2-phosphotransferase Purine metabolism EC:2.7.1.40 (r0280)
   DADP + H+ + Phosphoenolpyruvate => DATP + Pyruvate  (cytosol)
   Genes: MMFFGEPD_01673